One subsystem of AGORA2 Enterococcus faecalis ERV41, a genome-scale metabolic model of Enterococcus faecalis ERV41, version 2.01: 12 reactions and 15 genes.

1. acyl-carrier protein synthase, EC 2.7.8.7
   apoprotein + Coenzyme A => acyl carrier protein + proton + adenosine 3,5-bismonophosphate(4-)  (cytosol)
   Genes: HMPREF1334_RS06680 or (HMPREF1334_RS15490 or WP_002383423.1)
   MetaNetX MNXR81542

2. ATP:Pantothenate 4-Phosphotransferase, EC 2.7.1.33
   ATP + pantetheine <=> ADP + proton + Pantetheine 4-phosphate  (cytosol)
   Genes: 1134791.3.913_7.peg
   MetaNetX MNXR5843

3. Phosphopantetheine Adenylyltransferase (Ec 2.7.7.3)
   ATP + proton + Pantetheine 4-phosphate => Dephospho-CoA + Diphosphate  (cytosol)
   Genes: 1134791.3.1965_15.peg
   MetaNetX MNXR4514

4. Dephospho Coenzyme A Kinase, EC 2.7.1.24
   ATP + Dephospho-CoA => ADP + Coenzyme A + proton  (cytosol)
   Genes: 1134791.3.1410_12.peg
   Rhea 18248; KEGG R00130; MetaNetX MNXR97762

5. 2 dehydropantoate formaldehyde lyase 3 methyl 2 oxobutanoate forming
   2-Dehydropantoate <=> 3-methyl-2-oxobutanoate + formaldehyde  (cytosol)
   Genes: HMPREF1334_RS09180
   MetaNetX MNXR7147

6. 3-methyl-2-oxobutanoate hydroxymethyltransferase, EC 2.1.2.11
   3-methyl-2-oxobutanoate + Water + 5,10-Methylenetetrahydrofolate => 2-Dehydropantoate + 5,6,7,8-Tetrahydrofolate  (cytosol)
   Genes: 1134791.3.964.peg
   MetaNetX MNXR3626

7. 2-dehydropantoate 2-reductase, EC 1.1.1.169
   2-Dehydropantoate + proton + Nicotinamide adenine dinucleotide phosphate - reduced => Nicotinamide adenine dinucleotide phosphate + (R)-Pantoate  (cytosol)
   Genes: 1134791.3.1161.peg or 1134791.3.1958.peg

8. pantothenate synthase, EC 6.3.2.1
   beta-alanine + ATP + (R)-Pantoate => AMP + proton + (R)-Pantothenate + Diphosphate  (cytosol)
   Genes: 1134791.3.965.peg or 1134791.3.966.peg
   MetaNetX MNXR4088

9. Pantothenate Kinase, EC 2.7.1.33
   ATP + (R)-Pantothenate => D-4-Phosphopantothenate + ADP + proton  (cytosol)
   Genes: 1134791.3.913_7.peg
   Rhea 16376; KEGG R03018; MetaNetX MNXR103050

10. Phosphopantothenate-Cysteine Ligase, EC 6.3.2.-, 6.3.2.5
   D-4-Phosphopantothenate + ATP + L-cysteine => N-((R)-4-Phosphopantothenoyl)-L-cysteine + AMP + proton + Diphosphate  (cytosol)
   Genes: HMPREF1334_RS17905
   Rhea 25159; KEGG R04230; MetaNetX MNXR103120

11. Phosphopantothenoylcysteine Decarboxylase, EC 4.1.1.36
   N-((R)-4-Phosphopantothenoyl)-L-cysteine + proton => Carbon dioxide + Pantetheine 4-phosphate  (cytosol)
   Genes: 1134791.3.2723.peg
   Rhea 16796; KEGG R03269; MetaNetX MNXR103098

12. (R)-4-Phosphopantothenate:L-Cysteine Ligase Ec:6.3.2.5
   D-4-Phosphopantothenate + CTP + L-cysteine => N-((R)-4-Phosphopantothenoyl)-L-cysteine + CMP + proton + Diphosphate  (cytosol)
   Genes: 1134791.3.2724.peg
   MetaNetX MNXR4400

Genes: HMPREF1334_RS09180, HMPREF1334_RS06680, HMPREF1334_RS15490, WP_002383423.1, 1134791.3.1410_12.peg, 1134791.3.1161.peg, 1134791.3.1958.peg, 1134791.3.964.peg, 1134791.3.965.peg, 1134791.3.966.peg, 1134791.3.913_7.peg, 1134791.3.2723.peg, HMPREF1334_RS17905, 1134791.3.1965_15.peg, 1134791.3.2724.peg

Subsystem: CoA synthesis